# Cardiolipin Biosynthesis CL(16:0/18:0/16:1(9Z)/16:1(9Z)) (SMP0068560, PW069573)

Organism: Mus musculus
Category: Metabolite Pathway / Metabolic
Propagated by homology from SMP0027111

## Summary
Cardiolipin (CL) is an important component of the inner mitochondrial membrane where it constitutes about 20% of the total lipid composition. It is essential for the optimal function of numerous enzymes that are involved in mitochondrial energy metabolism (Wikipedia). Cardiolipin biosynthesis occurs mainly in the mitochondria, but there also exists an alternative synthesis route for CDP-diacylglycerol that takes place in the endoplasmic reticulum. This second route may supplement this pathway. All membrane-localized enzymes are coloured dark green in the image. First, dihydroxyacetone phosphate (or glycerone phosphate) from glycolysis is used by the cytosolic enzyme glycerol-3-phosphate dehydrogenase [NAD(+)] to synthesize sn-glycerol 3-phosphate. Second, the mitochondrial outer membrane enzyme glycerol-3-phosphate acyltransferase esterifies an acyl-group to the sn-1 position of sn-glycerol 3-phosphate to form 1-acyl-sn-glycerol 3-phosphate (lysophosphatidic acid or LPA). Third, the enzyme 1-acyl-sn-glycerol-3-phosphate acyltransferase converts LPA into phosphatidic acid (PA or 1,2-diacyl-sn-glycerol 3-phosphate) by esterifying an acyl-group to the sn-2 position of the glycerol backbone. PA is then transferred to the inner mitochondrial membrane to continue cardiolipin synthesis. Fourth, magnesium-dependent phosphatidate cytidylyltransferase catalyzes the conversion of PA into CDP-diacylglycerol. Fifth, CDP-diacylglycerol--glycerol-3-phosphate 3-phosphatidyltransferase synthesizes phosphatidylglycerophosphate (PGP). Sixth, phosphatidylglycerophosphatase and protein-tyrosine phosphatase dephosphorylates PGP to form phosphatidylglycerol (PG). Last, cardiolipin synthase catalyzes the synthesis of cardiolipin by transferring a phosphatidyl group from a second CDP-diacylglycerol to PG. It requires a divalent metal cation cofactor.

## Steps
1. NADH + Dihydroxyacetone phosphate + Hydrogen Ion => NAD + Glycerol 3-phosphate; catalysed by Glycerol-3-phosphate dehydrogenase [NAD(+)], cytoplasmic (Gpd1)
2. Palmityl-CoA + Glycerol 3-phosphate => Coenzyme A + LPA(16:0/0:0); catalysed by Glycerol-3-phosphate acyltransferase 1, mitochondrial (Gpam)
3. Stearoyl-CoA + LPA(16:0/0:0) => Coenzyme A + PA(16:0/18:0); catalysed by 1-acyl-sn-glycerol-3-phosphate acyltransferase epsilon (Agpat5)
4. Transport: PA(16:0/18:0) [Mitochondrial Outer Membrane] => PA(16:0/18:0) [Mitochondrial Inner Membrane]
5. Cytidine triphosphate + PA(16:0/18:0) => CDP-DG(16:0/18:0) + Pyrophosphate; catalysed by Phosphatidate cytidylyltransferase 2 (Cds2); EC 2.7.7.41
6. CDP-DG(16:0/18:0) + Glycerol 3-phosphate => Cytidine monophosphate + PGP(16:0/18:0); catalysed by CDP-diacylglycerol--glycerol-3-phosphate 3-phosphatidyltransferase, mitochondrial (Pgs1); EC 2.7.8.5
7. Water + PGP(16:0/18:0) => PG(16:0/18:0) + Phosphate; catalysed by Phosphatidylglycerophosphatase and protein-tyrosine phosphatase 1 (Ptpmt1)
8. PG(16:0/18:0) + CDP-DG(16:1(9Z)/16:1(9Z)) => Cytidine monophosphate + CL(16:0/18:0/16:1(9Z)/16:1(9Z)); catalysed by Cardiolipin synthase (CMP-forming) (Crls1)

## Linked pathways
Glycolysis via Dihydroxyacetone phosphate

## Proteins
Glycerol-3-phosphate acyltransferase 1, mitochondrial (Gpam, Q61586); Phosphatidylglycerophosphatase and protein-tyrosine phosphatase 1 (Ptpmt1, Q66GT5); CDP-diacylglycerol--glycerol-3-phosphate 3-phosphatidyltransferase, mitochondrial (Pgs1, Q8BHF7); Phosphatidate cytidylyltransferase 2 (Cds2, Q99L43); 1-acyl-sn-glycerol-3-phosphate acyltransferase epsilon (Agpat5, Q9D1E8); Cardiolipin synthase (CMP-forming) (Crls1, Q80ZM8); Glycerol-3-phosphate dehydrogenase [NAD(+)], cytoplasmic (Gpd1, P13707)

## Metabolites
CDP-DG(16:0/18:0); CDP-DG(16:1(9Z)/16:1(9Z)); CL(16:0/18:0/16:1(9Z)/16:1(9Z)); Coenzyme A; Cytidine monophosphate; Cytidine triphosphate; Dihydroxyacetone phosphate; Glycerol 3-phosphate; Hydrogen Ion; LPA(16:0/0:0); NAD; NADH; PA(16:0/18:0); PG(16:0/18:0); PGP(16:0/18:0); Palmityl-CoA; Phosphate; Pyrophosphate; Stearoyl-CoA; Water

## References
PMID 22409430